AGORA2 Escherichia coli EC1850: CoA synthesis
Organism: Escherichia coli EC1850
13 reactions and 12 genes.

- ATP + pantetheine ⇌ ADP + H+ + Pantetheine 4-phosphate in the cytosol. ATP:Pantothenate 4-Phosphotransferase (EC 2.7.1.33), encoded by 1005545.3.5019_7.peg.
- ATP + H+ + Pantetheine 4-phosphate → Dephospho-CoA + Diphosphate in the cytosol. Phosphopantetheine Adenylyltransferase (Ec 2.7.7.3), encoded by 1005545.3.4621_15.peg.
- ATP + Dephospho-CoA → ADP + CoA + H+ in the cytosol. Dephospho Coenzyme A Kinase (EC 2.7.1.24), encoded by 1005545.3.247_12.peg.
- 2-Dehydropantoate ⇌ 3-methyl-2-oxobutanoate + formaldehyde in the cytosol. 2 dehydropantoate formaldehyde lyase 3 methyl 2 oxobutanoate forming, encoded by BB97_RS01630.
- 3-methyl-2-oxobutanoate + H2O + 5,10-Methylenetetrahydrofolate → 2-Dehydropantoate + 5,6,7,8-Tetrahydrofolate in the cytosol. 3-methyl-2-oxobutanoate hydroxymethyltransferase (EC 2.1.2.11), encoded by 1005545.3.281.peg.
- 2-Dehydropantoate + H+ + NADPH → NADP+ + (R)-Pantoate in the cytosol. 2-dehydropantoate 2-reductase (EC 1.1.1.169), encoded by 1005545.3.630.peg.
- beta-alanine + ATP + (R)-Pantoate → AMP + H+ + (R)-Pantothenate + Diphosphate in the cytosol. pantothenate synthase (EC 6.3.2.1), encoded by 1005545.3.280.peg.
- ATP + (R)-Pantothenate → D-4-Phosphopantothenate + ADP + H+ in the cytosol. Pantothenate Kinase (EC 2.7.1.33), encoded by 1005545.3.5019_7.peg.
- D-4-Phosphopantothenate + ATP + L-cysteine → N-((R)-4-Phosphopantothenoyl)-L-cysteine + AMP + H+ + Diphosphate in the cytosol. Phosphopantothenate-Cysteine Ligase (EC 6.3.2.-, 6.3.2.5), encoded by BB97_RS03655.
- N-((R)-4-Phosphopantothenoyl)-L-cysteine + H+ → CO2 + Pantetheine 4-phosphate in the cytosol. Phosphopantothenoylcysteine Decarboxylase (EC 4.1.1.36), encoded by 1005545.3.4626.peg.
- D-4-Phosphopantothenate + CTP + L-cysteine → N-((R)-4-Phosphopantothenoyl)-L-cysteine + CMP + H+ + Diphosphate in the cytosol. (R)-4-Phosphopantothenate:L-Cysteine Ligase Ec:6.3.2.5, encoded by 1005545.3.4626.peg.
- apoprotein + CoA → acyl carrier protein + H+ + adenosine 3,5-bismonophosphate(4-) in the cytosol. acyl-carrier protein synthase (EC 2.7.8.7), encoded by BB97_RS18935 or BB97_RS08890.
- acyl carrier protein + H2O → apoprotein + H+ + Pantetheine 4-phosphate in the cytosol. [acyl-carrier-protein] phosphodiesterase (EC 3.1.4.14), encoded by BB97_RS22625.